# Nucleotide metabolism - Xylella fastidiosa subsp. fastidiosa GB514
KEGG pathway xff01232
Organism: Xylella fastidiosa subsp. fastidiosa GB514 (Prokaryotes > Bacteria > other Gammaproteobacteria > Xylella)
The steps and any description are KEGG's general ones. This genome's genes are matched to them by orthology.
Class: Pathway map

## Deoxyribonucleotide biosynthesis, ADP/GDP/CDP/UDP => dATP/dGTP/dCTP/dUTP (module M00053, complete in this genome)
1) ADP => dADP. dADP + Thioredoxin disulfide + H2O <=> Thioredoxin + ADP (R02017, EC 1.17.4.1). Catalysed by ribonucleoside-diphosphate reductase alpha chain: XFLM_07810; ribonucleoside-diphosphate reductase beta chain: nrdF (XFLM_07815).
2) dADP <=> dATP. ATP + dADP <=> ADP + dATP (R01137, EC 2.7.4.6). Catalysed by nucleoside-diphosphate kinase: ndk (XFLM_02395).
3) New starting compound: GDP => dGDP. dGDP + Thioredoxin disulfide + H2O <=> GDP + Thioredoxin (R02019, EC 1.17.4.1). Catalysed by ribonucleoside-diphosphate reductase alpha chain: XFLM_07810; ribonucleoside-diphosphate reductase beta chain: nrdF.
4) dGDP <=> dGTP. ATP + dGDP <=> ADP + dGTP (R01857, EC 2.7.4.6). Catalysed by nucleoside-diphosphate kinase: ndk.
5) New starting compound: CDP => dCDP. dCDP + Thioredoxin disulfide + H2O <=> Thioredoxin + CDP (R02024, EC 1.17.4.1). Catalysed by ribonucleoside-diphosphate reductase alpha chain: XFLM_07810; ribonucleoside-diphosphate reductase beta chain: nrdF.
6) dCDP <=> dCTP. ATP + dCDP <=> ADP + dCTP (R02326, EC 2.7.4.6). Catalysed by nucleoside-diphosphate kinase: ndk.
7) New starting compound: UDP <=> dUDP. dUDP + Thioredoxin disulfide + H2O <=> Thioredoxin + UDP (R02018, EC 1.17.4.1). Catalysed by ribonucleoside-diphosphate reductase alpha chain: XFLM_07810; ribonucleoside-diphosphate reductase beta chain: nrdF.
8) dUDP <=> dUTP. ATP + dUDP <=> ADP + dUTP (R02331, EC 2.7.4.6). Catalysed by nucleoside-diphosphate kinase: ndk.

## Pyrimidine deoxyribonucleotide biosynthesis, UDP => dTTP (module M00938, complete in this genome)
1) UDP <=> dUDP. Reaction R02018 (XFLM_07810, nrdF), as in step 7 of module M00053.
2) dUDP <=> dUTP. Reaction R02331 (ndk), as in step 8 of module M00053.
3) dUTP => dUMP. dUTP + H2O <=> dUMP + Diphosphate (R02100, EC 3.6.1.23). Catalysed by dUTP diphosphatase: dut (XFLM_05875).
4) dUMP => dTMP. dUMP + 5,10-Methylenetetrahydrofolate <=> Dihydrofolate + dTMP (R02101, EC 2.1.1.45). Catalysed by thymidylate synthase: thyA (XFLM_00940).
5) dTMP => dTDP. ATP + dTMP <=> ADP + dTDP (R02094, EC 2.7.4.9). Catalysed by dTMP kinase: tmk (XFLM_02060).
6) dTDP <=> dTTP. ATP + dTDP <=> ADP + dTTP (R02093, EC 2.7.4.6). Catalysed by nucleoside-diphosphate kinase: ndk.

## Guanine ribonucleotide biosynthesis, IMP => GDP,GTP (module M00050, complete in this genome)
1) IMP => Xanthosine 5'-phosphate. IMP + NAD+ + H2O <=> Xanthosine 5'-phosphate + NADH + H+ (R01130, EC 1.1.1.205). Catalysed by IMP dehydrogenase: XFLM_01430.
2) Xanthosine 5'-phosphate => GMP. ATP + Xanthosine 5'-phosphate + Ammonia <=> AMP + Diphosphate + GMP (R01230, EC 6.3.5.2). Catalysed by GMP synthase (glutamine-hydrolysing): guaA (XFLM_01425), XFLM_02140. Alternatively: ATP + Xanthosine 5'-phosphate + L-Glutamine + H2O <=> AMP + Diphosphate + GMP + L-Glutamate (R01231, EC 6.3.5.2). Catalysed by GMP synthase (glutamine-hydrolysing): guaA, XFLM_02140.
3) GMP <=> GDP. ATP + GMP <=> ADP + GDP (R00332, EC 2.7.4.8). Catalysed by guanylate kinase: gmk (XFLM_09195).
4) GDP <=> GTP. ATP + GDP <=> ADP + GTP (R00330, EC 2.7.4.6). Catalysed by nucleoside-diphosphate kinase: ndk.

## Pyrimidine ribonucleotide biosynthesis, UMP => UDP/UTP,CDP/CTP (module M00052, complete in this genome)
1) UMP <=> UDP. ATP + UMP <=> ADP + UDP (R00158, EC 2.7.4.22). Catalysed by uridylate kinase: pyrH (XFLM_07075).
2) UDP <=> UTP. ATP + UDP <=> ADP + UTP (R00156, EC 2.7.4.6). Catalysed by nucleoside-diphosphate kinase: ndk.
3) UTP => CTP. ATP + UTP + Ammonia <=> ADP + Orthophosphate + CTP (R00571, EC 6.3.4.2). Catalysed by CTP synthase: pyrG (XFLM_08185). Alternatively: ATP + UTP + L-Glutamine + H2O <=> ADP + Orthophosphate + CTP + L-Glutamate (R00573, EC 6.3.4.2). Catalysed by CTP synthase: pyrG.
4) CTP <=> CDP. ATP + CDP <=> ADP + CTP (R00570, EC 2.7.4.6). Catalysed by nucleoside-diphosphate kinase: ndk.

## Adenine ribonucleotide biosynthesis, IMP => ADP,ATP (module M00049, complete in this genome)
1) IMP => N6-(1,2-Dicarboxyethyl)-AMP. GTP + IMP + L-Aspartate <=> GDP + Orthophosphate + N6-(1,2-Dicarboxyethyl)-AMP (R01135, EC 6.3.4.4). Catalysed by adenylosuccinate synthase: XFLM_02405.
2) N6-(1,2-Dicarboxyethyl)-AMP => AMP. N6-(1,2-Dicarboxyethyl)-AMP <=> Fumarate + AMP (R01083, EC 4.3.2.2). Catalysed by adenylosuccinate lyase: XFLM_09430.
3) AMP <=> ADP. ATP + AMP <=> 2 ADP (R00127, EC 2.7.4.3). Catalysed by adenylate kinase: adk (XFLM_06425).
4) ADP <=> ATP. ATP + NDP <=> ADP + Nucleoside triphosphate (R00331, EC 2.7.4.6). Catalysed by nucleoside-diphosphate kinase: ndk.

## Adenine ribonucleotide degradation, AMP => Urate (module M00958, partly present)
1) AMP => IMP. Reaction R00181. No gene is listed for this step.
2) IMP => Inosine. IMP + H2O <=> Inosine + Orthophosphate (R01126, EC 3.1.3.5). Catalysed by 5'/3'-nucleotidase: surE (XFLM_03520).
3) From the substrate of step 1: AMP => Adenosine. AMP + H2O <=> Adenosine + Orthophosphate (R00183, EC 3.1.3.5). Catalysed by 5'/3'-nucleotidase: surE.
4) Adenosine => Inosine. Adenosine + H2O <=> Inosine + Ammonia (R01560, EC 3.5.4.4). Catalysed by purine-nucleoside/S-methyl-5'-thioadenosine phosphorylase / adenosine deaminase: XFLM_03140.
5) Inosine <=> Hypoxanthine. Inosine + Orthophosphate <=> Hypoxanthine + alpha-D-Ribose 1-phosphate (R01863, EC 2.4.2.1). Catalysed by purine-nucleoside/S-methyl-5'-thioadenosine phosphorylase / adenosine deaminase: XFLM_03140.
6) Hypoxanthine => Xanthine. Reaction R01768 or R01769. No gene is listed for this step.
7) Xanthine => Urate. Reaction R02103 or R02107. No gene is listed for this step.

## Guanine ribonucleotide degradation, GMP => Urate (module M00959, partly present)
1) GMP => Guanosine. GMP + H2O <=> Guanosine + Orthophosphate (R01227, EC 3.1.3.5). Catalysed by 5'/3'-nucleotidase: surE.
2) Guanosine <=> Guanine. Guanosine + Orthophosphate <=> Guanine + alpha-D-Ribose 1-phosphate (R02147, EC 2.4.2.1). Catalysed by purine-nucleoside/S-methyl-5'-thioadenosine phosphorylase / adenosine deaminase: XFLM_03140.
3) Guanine => Xanthine. Reaction R01676. No gene is listed for this step.
4) Xanthine => Urate. Reaction R02103 or R02107. No gene is listed for this step.

## Further reactions
  AMP => Adenine. AMP + H2O <=> Adenine + D-Ribose 5-phosphate (R00182, EC 3.2.2.4). Catalysed by pyrimidine/purine-5'-nucleotide nucleosidase: XFLM_02345.
  Hypoxanthine => IMP. IMP + Diphosphate <=> Hypoxanthine + 5-Phospho-alpha-D-ribose 1-diphosphate (R01132, EC 2.4.2.8). Catalysed by hypoxanthine phosphoribosyltransferase: XFLM_01040.
  dGMP => Deoxyguanosine. dGMP + H2O <=> Deoxyguanosine + Orthophosphate (R01968, EC 3.1.3.5). Catalysed by 5'/3'-nucleotidase: surE.
  Guanine => GMP. GMP + Diphosphate <=> Guanine + 5-Phospho-alpha-D-ribose 1-diphosphate (R01229, EC 2.4.2.8). Catalysed by hypoxanthine phosphoribosyltransferase: XFLM_01040.
  dGMP <=> dGDP. ATP + dGMP <=> ADP + dGDP (R02090, EC 2.7.4.8). Catalysed by guanylate kinase: gmk.
  CMP => Cytosine. CMP + H2O <=> Cytosine + D-Ribose 5-phosphate (R00510, EC 3.2.2.10). Catalysed by pyrimidine/purine-5'-nucleotide nucleosidase: XFLM_02345.
  UMP => Uridine. UMP + H2O <=> Uridine + Orthophosphate (R00963, EC 3.1.3.5). Catalysed by 5'/3'-nucleotidase: surE.
  UMP => Uracil. UMP + H2O <=> Uracil + D-Ribose 5-phosphate (R12955, EC 3.2.2.10). Catalysed by pyrimidine/purine-5'-nucleotide nucleosidase: XFLM_02345.
  CMP => Cytidine. CMP + H2O <=> Cytidine + Orthophosphate (R00511, EC 3.1.3.5). Catalysed by 5'/3'-nucleotidase: surE.
  CMP <=> CDP. ATP + CMP <=> ADP + CDP (R00512, EC 2.7.4.25). Catalysed by CMP/dCMP kinase: cmk (XFLM_01475).
  dUMP => dUDP. ATP + dUMP <=> ADP + dUDP (R02098, EC 2.7.4.9). Catalysed by dTMP kinase: tmk.
  dUMP => Deoxyuridine. dUMP + H2O <=> Deoxyuridine + Orthophosphate (R02102, EC 3.1.3.5). Catalysed by 5'/3'-nucleotidase: surE.
  dCMP => Deoxycytidine. dCMP + H2O <=> Deoxycytidine + Orthophosphate (R01664, EC 3.1.3.5). Catalysed by 5'/3'-nucleotidase: surE.
  dCMP <=> dCDP. ATP + dCMP <=> ADP + dCDP (R01665, EC 2.7.4.25). Catalysed by CMP/dCMP kinase: cmk.
  dCTP => dUTP. dCTP + H2O <=> dUTP + Ammonia (R02325, EC 3.5.4.13). Catalysed by dCTP deaminase: dcd (XFLM_03945).
  dTMP => Thymidine. dTMP + H2O <=> Thymidine + Orthophosphate (R01569, EC 3.1.3.5). Catalysed by 5'/3'-nucleotidase: surE.
  dTMP => Thymine. dTMP + H2O <=> Thymine + 2-Deoxy-D-ribose 1-phosphate (R12956, EC 3.2.2.10). Catalysed by pyrimidine/purine-5'-nucleotide nucleosidase: XFLM_02345.
  dTTP => dTMP. dTTP + H2O <=> dTMP + Diphosphate (R11323, EC 3.6.1.9, 3.6.1.-). Catalysed by nucleoside triphosphate diphosphatase: mazG (XFLM_06050); nucleoside triphosphate pyrophosphatase: XFLM_07470.
  Adenosine <=> Adenine. Adenosine + Orthophosphate <=> Adenine + alpha-D-Ribose 1-phosphate (R01561, EC 2.4.2.1). Catalysed by purine-nucleoside/S-methyl-5'-thioadenosine phosphorylase / adenosine deaminase: XFLM_03140.
  Xanthine => Xanthosine 5'-phosphate. Xanthosine 5'-phosphate + Diphosphate <=> Xanthine + 5-Phospho-alpha-D-ribose 1-diphosphate (R02142, EC 2.4.2.8). Catalysed by hypoxanthine phosphoribosyltransferase: XFLM_01040.
  Xanthosine 5'-phosphate => Xanthosine. Xanthosine 5'-phosphate + H2O <=> Xanthosine + Orthophosphate (R02719, EC 3.1.3.5). Catalysed by 5'/3'-nucleotidase: surE.
  ATP => AMP. ATP + H2O <=> AMP + Diphosphate (R00087, EC 3.6.1.9). Catalysed by nucleoside triphosphate diphosphatase: mazG.
  GTP => GMP. GTP + H2O <=> GMP + Diphosphate (R00426, EC 3.6.1.9). Catalysed by nucleoside triphosphate diphosphatase: mazG.
  UTP => UMP. UTP + H2O <=> UMP + Diphosphate (R00662, EC 3.6.1.9, 3.6.1.-). Catalysed by nucleoside triphosphate diphosphatase: mazG; nucleoside triphosphate pyrophosphatase: XFLM_07470.
  CTP => CMP. CTP + H2O <=> CMP + Diphosphate (R00515, EC 3.6.1.9, 3.6.1.-). Catalysed by nucleoside triphosphate diphosphatase: mazG; nucleoside triphosphate pyrophosphatase: XFLM_07470.
  XTP => Xanthosine 5'-phosphate. XTP + H2O <=> Xanthosine 5'-phosphate + Diphosphate (R02720, EC 3.6.1.66). Catalysed by XTP/dITP diphosphohydrolase: XFLM_09210.
  dIDP <=> dITP. ATP + dIDP <=> ADP + dITP (R03530, EC 2.7.4.6). Catalysed by nucleoside-diphosphate kinase: ndk.
  dITP => 2'-Deoxyinosine 5'-phosphate. dITP + H2O <=> 2'-Deoxyinosine 5'-phosphate + Diphosphate (R03531, EC 3.6.1.66). Catalysed by XTP/dITP diphosphohydrolase: XFLM_09210.
  2'-Deoxyinosine 5'-phosphate => Deoxyinosine. 2'-Deoxyinosine 5'-phosphate + H2O <=> Deoxyinosine + Orthophosphate (R12958, EC 3.1.3.5). Catalysed by 5'/3'-nucleotidase: surE.
  IDP <=> ITP. ATP + IDP <=> ADP + ITP (R00722, EC 2.7.4.6). Catalysed by nucleoside-diphosphate kinase: ndk.
  dAMP <=> dADP. ATP + dAMP <=> ADP + dADP (R01547, EC 2.7.4.3). Catalysed by adenylate kinase: adk.
  dAMP => Deoxyadenosine. dAMP + H2O <=> Deoxyadenosine + Orthophosphate (R02088, EC 3.1.3.5). Catalysed by 5'/3'-nucleotidase: surE.

## Modules complete in this genome
  Adenine ribonucleotide biosynthesis, IMP => ADP,ATP (M00049)
  Guanine ribonucleotide biosynthesis, IMP => GDP,GTP (M00050)
  Pyrimidine ribonucleotide biosynthesis, UMP => UDP/UTP,CDP/CTP (M00052)
  Deoxyribonucleotide biosynthesis, ADP/GDP/CDP/UDP => dATP/dGTP/dCTP/dUTP (M00053)
  Pyrimidine deoxyribonucleotide biosynthesis, UDP => dTTP (M00938)
